One subsystem of 45067.5 (emmamglass/PATHGENN), a genome-scale metabolic model of Legionella lansingensis: 4 reactions and 1 gene.
The model file names no subsystems; reactions are grouped by the subsystem or pathway that their identifiers have in BiGG, VMH, KEGG or MetaCyc, so a group may be only a fragment of its pathway.
Gene identifiers with a prefix, such as prs:B9H02_11275, appear to be sequence matches in KEGG and can belong to other species.

reaction | equation | compartment | EC | gene rule | PMID
Glycochenodeoxycholate amidohydrolase | Glycochenodeoxycholate + H2O <=> Chenodiol + Glycine | cytosol | 3.5.1.24 | prs:B9H02_11275 | -
Glycocholate amidohydrolase | Glycocholate + H2O <=> Cholate + Glycine | cytosol | 3.5.1.24 | prs:B9H02_11275 | -
Taurocholate amidohydrolase | Taurocholate + H2O <=> Taurine + Cholate | cytosol | 3.5.1.24 | prs:B9H02_11275 | -
chenodeoxycholoyltaurine amidohydrolase | Taurochenodeoxycholate + H2O <=> Taurine + Chenodiol | cytosol | 3.5.1.24, 3.5.1.74 | prs:B9H02_11275 | -

Subsystem: Primary bile acid biosynthesis